C5-Branched dibasic acid metabolism - Cupriavidus sp. KK10
KEGG pathway cuk00660
Organism: Cupriavidus sp. KK10 (Prokaryotes > Bacteria > Betaproteobacteria > Cupriavidus)
The steps and any description are KEGG's general ones. This genome's genes are matched to them by orthology.
Class: Metabolism > Carbohydrate metabolism

## Isoleucine biosynthesis, pyruvate => 2-oxobutanoate (module M00535, partly present)
(1) Pyruvate => (R)-2-Methylmalate. Reaction R07399. No gene is listed for this step.
(2) (R)-2-Methylmalate <=> 2-Methylmaleate. (R)-2-Methylmalate <=> 2-Methylmaleate + H2O (R03896, EC 4.2.1.35). Catalysed by 3-isopropylmalate/(R)-2-methylmalate dehydratase large subunit: KB879_18010, leuC (KB879_25015), leuC (KB879_16605); 3-isopropylmalate/(R)-2-methylmalate dehydratase small subunit: KB879_18005, leuD (KB879_25010), leuD (KB879_16610).
(3) 2-Methylmaleate <=> D-erythro-3-Methylmalate. 2-Methylmaleate + H2O <=> D-erythro-3-Methylmalate (R03898, EC 4.2.1.35). Catalysed by 3-isopropylmalate/(R)-2-methylmalate dehydratase large subunit: KB879_18010, leuC; 3-isopropylmalate/(R)-2-methylmalate dehydratase small subunit: KB879_18005, leuD.
(4) D-erythro-3-Methylmalate <=> 2-Oxobutanoate. 2-Oxobutanoate + CO2 + NADH + H+ <=> D-erythro-3-Methylmalate + NAD+ (R00994, EC 1.1.1.85). Catalysed by 3-isopropylmalate dehydrogenase: leuB (KB879_25005).

## Further reactions
Pyruvate => Parapyruvate. Parapyruvate <=> 2 Pyruvate (R00008, EC 4.1.3.17). Catalysed by 4-hydroxy-4-methyl-2-oxoglutarate aldolase: KB879_19720.
Pyruvate => (S)-2-Acetolactate. (S)-2-Acetolactate + CO2 <=> 2 Pyruvate (R00226, EC 2.2.1.6). Catalysed by acetolactate synthase I/II/III large subunit: KB879_23060, KB879_20380, KB879_21105, KB879_05150; acetolactate synthase I/III small subunit: ilvN (KB879_05155).
L-erythro-3-Methylmalyl-CoA <=> 2-Methylfumaryl-CoA. L-erythro-3-Methylmalyl-CoA <=> 2-Methylfumaryl-CoA + H2O (R05076, EC 4.2.1.148). Catalysed by 2-methylfumaryl-CoA hydratase: KB879_34860.
Itaconate <=> Itaconyl-CoA. ATP + Itaconate + CoA <=> ADP + Orthophosphate + Itaconyl-CoA (R02404, EC 6.2.1.5). Catalysed by succinyl-CoA synthetase alpha subunit: sucD (KB879_03120); succinyl-CoA synthetase beta subunit: sucC (KB879_03115).
Itaconyl-CoA <=> Itaconate. Succinyl-CoA + Itaconate <=> Succinate + Itaconyl-CoA (R02407, EC 2.8.3.-). Catalysed by itaconate CoA-transferase: KB879_20890, KB879_15715, KB879_14105, KB879_29200.
(S)-2-Methylmalate <=> (3S)-Citramalyl-CoA. Succinyl-CoA + (S)-2-Methylmalate <=> Succinate + (3S)-Citramalyl-CoA (R03154, EC 2.8.3.22). Catalysed by itaconate CoA-transferase: KB879_20890, KB879_15715, KB879_14105, KB879_29200.
